One subsystem of Model Exported from COBRA Toolbox (hongzhonglu/yeast_GEM_multi_omics_analysis), a genome-scale metabolic model of Saccharomyces cerevisiae S288C: 30 reactions and 7 genes.

1. elongase I (3-oxotetradecanoyl-CoA)
   lauroyl-CoA + malonyl-CoA + H+ -> CO2 + CoA + 3-oxotetradecanoyl-CoA  (cytoplasm)
   Genes: ELO1 [YJL196C]

2. B-ketoacyl-CoA reductase ((S)-3-hydroxytetradecanoyl-CoA)
   H+ + 3-oxotetradecanoyl-CoA + NADPH -> NADP(+) + (S)-3-hydroxytetradecanoyl-CoA  (cytoplasm)
   Genes: IFA38 [YBR159W]

3. B-hydroxyacyl-CoA dehydratase (trans-tetradec-2-enoyl-CoA)
   (S)-3-hydroxytetradecanoyl-CoA <-> H2O + trans-tetradec-2-enoyl-CoA  (cytoplasm)
   Genes: PHS1 [YJL097W]

4. trans-2-enoyl-CoA reductase (n-C14:0CoA)
   H+ + NADPH + trans-tetradec-2-enoyl-CoA -> myristoyl-CoA + NADP(+)  (cytoplasm)
   Genes: TSC13 [YDL015C]

5. elongase I (3-oxopalmitoyl-CoA)
   malonyl-CoA + H+ + myristoyl-CoA -> CO2 + CoA + 3-oxopalmitoyl-CoA  (cytoplasm)
   Genes: ELO1 [YJL196C]

6. B-ketoacyl-CoA reductase ((S)-3-hydroxypalmitoyl-CoA)
   H+ + 3-oxopalmitoyl-CoA + NADPH -> NADP(+) + (S)-3-hydroxypalmitoyl-CoA  (cytoplasm)
   Genes: IFA38 [YBR159W]

7. B-hydroxyacyl-CoA dehydratase (trans-hexadec-2-enoyl-CoA)
   (S)-3-hydroxypalmitoyl-CoA <-> H2O + trans-hexadec-2-enoyl-CoA  (cytoplasm)
   Genes: PHS1 [YJL097W]

8. trans-2-enoyl-CoA reductase (n-C16:0CoA)
   H+ + NADPH + trans-hexadec-2-enoyl-CoA -> palmitoyl-CoA + NADP(+)  (cytoplasm)
   Genes: TSC13 [YDL015C]

9. palmitoyl-CoA desaturase (n-C16:0CoA -> n-C16:1CoA), ER membrane
   H+ + palmitoyl-CoA + oxygen + NADH -> 2 H2O + palmitoleoyl-CoA(4-) + NAD  (cytoplasm)
   Genes: OLE1 [YGL055W]

10. B-ketoacyl-CoA reductase (3-hydroxyoctadecanoyl-CoA)
   H+ + 3-oxooctadecanoyl-CoA + NADPH -> NADP(+) + 3-hydroxyoctadecanoyl-CoA  (cytoplasm)
   Genes: IFA38 [YBR159W]

11. B-hydroxyacyl-CoA dehydratase (trans-octadec-2-enoyl-CoA)
   3-hydroxyoctadecanoyl-CoA <-> H2O + trans-octadec-2-enoyl-CoA  (cytoplasm)
   Genes: PHS1 [YJL097W]

12. trans-2-enoyl-CoA reductase (n-C18:0CoA)
   H+ + NADPH + trans-octadec-2-enoyl-CoA -> stearoyl-CoA + NADP(+)  (cytoplasm)
   Genes: TSC13 [YDL015C]

13. elongase II or III (3-oxoicosanoyl-CoA)
   malonyl-CoA + H+ + stearoyl-CoA -> CO2 + CoA + 3-oxoicosanoyl-CoA  (cytoplasm)
   Genes: ELO2 [YCR034W] or ELO3 [YLR372W]

14. B-ketoacyl-CoA reductase (3-hydroxyicosanoyl-CoA)
   H+ + 3-oxoicosanoyl-CoA + NADPH -> NADP(+) + 3-hydroxyicosanoyl-CoA  (cytoplasm)
   Genes: IFA38 [YBR159W]

15. B-hydroxyacyl-CoA dehydratase (trans-icos-2-enoyl-CoA)
   3-hydroxyicosanoyl-CoA <-> H2O + trans-icos-2-enoyl-CoA  (cytoplasm)
   Genes: PHS1 [YJL097W]

16. trans-2-enoyl-CoA reductase (n-C20:0CoA)
   H+ + NADPH + trans-icos-2-enoyl-CoA -> icosanoyl-CoA + NADP(+)  (cytoplasm)
   Genes: TSC13 [YDL015C]

17. elongase II or III (3-oxodocosanoyl-CoA)
   malonyl-CoA + H+ + icosanoyl-CoA -> CO2 + CoA + 3-oxodocosanoyl-CoA  (cytoplasm)
   Genes: ELO2 [YCR034W] or ELO3 [YLR372W]

18. B-ketoacyl-CoA reductase (3-hydroxydocosanoyl-CoA)
   H+ + 3-oxodocosanoyl-CoA + NADPH -> NADP(+) + 3-hydroxydocosanoyl-CoA  (cytoplasm)
   Genes: IFA38 [YBR159W]

19. B-hydroxyacyl-CoA dehydratase (trans-docos-2-enoyl-CoA)
   3-hydroxydocosanoyl-CoA <-> H2O + trans-docos-2-enoyl-CoA  (cytoplasm)
   Genes: PHS1 [YJL097W]

20. trans-2-enoyl-CoA reductase (n-C22:0CoA)
   H+ + NADPH + trans-docos-2-enoyl-CoA -> docosanoyl-CoA + NADP(+)  (cytoplasm)
   Genes: TSC13 [YDL015C]

21. elongase II or III (3-oxotetracosanoyl-CoA)
   malonyl-CoA + H+ + docosanoyl-CoA -> CO2 + CoA + 3-oxotetracosanoyl-CoA  (cytoplasm)
   Genes: ELO2 [YCR034W] or ELO3 [YLR372W]

22. B-ketoacyl-CoA reductase (3-hydroxytetracosanoyl-CoA)
   H+ + 3-oxotetracosanoyl-CoA + NADPH -> NADP(+) + 3-hydroxytetracosanoyl-CoA  (cytoplasm)
   Genes: IFA38 [YBR159W]
   Note: MetaNetX ID curated (PR #220)

23. B-hydroxyacyl-CoA dehydratase (trans-tetracos-2-enoyl-CoA)
   3-hydroxytetracosanoyl-CoA -> H2O + trans-tetracos-2-enoyl-CoA  (cytoplasm)
   Genes: PHS1 [YJL097W]
   Note: MetaNetX ID curated (PR #220) | rxnDirection curated (PR #227)

24. trans-2-enoyl-CoA reductase (n-C24:0CoA)
   H+ + NADPH + trans-tetracos-2-enoyl-CoA -> tetracosanoyl-CoA + NADP(+)  (cytoplasm)
   Genes: TSC13 [YDL015C]

25. elongase III (3-oxohexacosanoyl-CoA)
   malonyl-CoA + H+ + tetracosanoyl-CoA -> CO2 + CoA + 3-oxohexacosanoyl-CoA  (cytoplasm)
   Genes: ELO3 [YLR372W]

26. B-ketoacyl-CoA reductase ((S)-3-hydroxyhexacosanoyl-CoA)
   H+ + 3-oxohexacosanoyl-CoA + NADPH -> NADP(+) + (S)-3-hydroxyhexacosanoyl-CoA  (cytoplasm)
   Genes: IFA38 [YBR159W]

27. B-hydroxyacyl-CoA dehydratase (trans-hexacos-2-enoyl-CoA)
   (S)-3-hydroxyhexacosanoyl-CoA <-> H2O + trans-hexacos-2-enoyl-CoA  (cytoplasm)
   Genes: PHS1 [YJL097W]

28. trans-2-enoyl-CoA reductase (n-C26:0CoA)
   H+ + NADPH + trans-hexacos-2-enoyl-CoA -> NADP(+) + hexacosanoyl-CoA  (cytoplasm)
   Genes: TSC13 [YDL015C]

29. stearoyl-CoA desaturase (n-C18:0CoA -> n-C18:1CoA), ER membrane
   H+ + stearoyl-CoA + oxygen + NADH -> 2 H2O + NAD + oleoyl-CoA  (cytoplasm)
   Genes: OLE1 [YGL055W]

30. palmitoyl-CoA hydrolase
   H2O + trans-2,cis-9-octadecadienoyl-CoA -> CoA + H+ + (9Z,12Z)-octadecadienoate  (cytoplasm)
   Note: metabolites observed in metabolomics data (PR #156)

Genes: ELO1, ELO2, ELO3, IFA38, PHS1, TSC13, OLE1

Subsystem: Biosynthesis of unsaturated fatty acids